EMBL GEMs Propionibacterium freudenreichii subsp freudenreichii DSM 20271: Lysine metabolism
Organism: Propionibacterium freudenreichii subsp freudenreichii DSM 20271
6 reactions and 3 genes.
The model file names no subsystems; reactions are grouped by the subsystem or pathway that their identifiers have in BiGG, VMH, KEGG or MetaCyc, so a group may be only a fragment of its pathway.

reaction | equation | compartment | EC | gene rule | PMID
Lysine oxygenase | L-Lysine + O2 -> CO2 + H+ + H2O + 5-Aminopentanamide | cytosol | 1.13.12.2 | - | -
APENTAMAH | H2O + 5-Aminopentanamide -> 5-Aminopentanoate + Ammonia | cytosol | 3.5.1.30 | - | -
5-aminopentanoate:2-oxoglutarate aminotransferase | 2-Oxoglutarate + 5-Aminopentanoate <-> L-Glutamate + 5-Oxopentanoate | cytosol | 2.6.1.48 | WP_044636886.1 | -
Glutarate-semialdehyde:NAD+ oxidoreductase | H2O + NAD+ + 5-Oxopentanoate -> 2 H+ + NADH + Glutarate | cytosol | 1.2.1.20 | WP_013160887.1 or WP_044636239.1 | -
Glutaryl-CoA synthetase | ATP + CoA + Glutarate -> ADP + Phosphate + Glutaryl-CoA | cytosol | 6.2.1.6 | - | -
Glutaryl-CoA dehydrogenase (citosol) | FAD + H+ + Glutaryl-CoA -> Crotonoyl-CoA + CO2 + FADH2 | cytosol | 1.3.99.7 | - | -

Genes: WP_044636886.1, WP_013160887.1, WP_044636239.1